A KEGG organism pathway
Organism: Mycobacterium sp. KMS (Prokaryotes > Bacteria > Actinomycetota > Mycobacterium)
Derived from the reference map by orthology, which does not show that the pathway is active here.

Reaction sequence 1
1. 5-Phospho-alpha-D-ribose 1-diphosphate <=> 1-(5-Phospho-D-ribosyl)-ATP. 1-(5-Phospho-D-ribosyl)-ATP + Diphosphate <=> ATP + 5-Phospho-alpha-D-ribose 1-diphosphate (R01071, EC 2.4.2.17). Catalysed by ATP phosphoribosyltransferase: Mkms_3207.
2. 1-(5-Phospho-D-ribosyl)-ATP => Phosphoribosyl-AMP. 1-(5-Phospho-D-ribosyl)-ATP + H2O <=> Phosphoribosyl-AMP + Diphosphate (R04035, EC 3.6.1.31). Catalysed by phosphoribosyl-ATP pyrophosphohydrolase: Mkms_3208.
3. Phosphoribosyl-AMP => 5-(5-Phospho-D-ribosylaminoformimino)-1-(5-phosphoribosyl)-imidazole-4-carboxamide. Phosphoribosyl-AMP + H2O <=> 5-(5-Phospho-D-ribosylaminoformimino)-1-(5-phosphoribosyl)-imidazole-4-carboxamide (R04037, EC 3.5.4.19). Catalysed by phosphoribosyl-AMP cyclohydrolase: Mkms_3115.
4. 5-(5-Phospho-D-ribosylaminoformimino)-1-(5-phosphoribosyl)-imidazole-4-carboxamide <=> N-(5'-Phospho-D-1'-ribulosylformimino)-5-amino-1-(5''-phospho-D-ribosyl)-4-imidazolecarboxamide (R04640, EC 5.3.1.16). Catalysed by phosphoribosyl isomerase A: Mkms_3118.
5. N-(5'-Phospho-D-1'-ribulosylformimino)-5-amino-1-(5''-phospho-D-ribosyl)-4-imidazolecarboxamide => D-erythro-1-(Imidazol-4-yl)glycerol 3-phosphate. N-(5'-Phospho-D-1'-ribulosylformimino)-5-amino-1-(5''-phospho-D-ribosyl)-4-imidazolecarboxamide + L-Glutamine <=> D-erythro-1-(Imidazol-4-yl)glycerol 3-phosphate + 1-(5'-Phosphoribosyl)-5-amino-4-imidazolecarboxamide + L-Glutamate (R04558, EC 4.3.2.10). Catalysed by imidazole glycerol-phosphate synthase subunit HisF: Mkms_3116; imidazole glycerol-phosphate synthase subunit HisH: Mkms_3119.
6. D-erythro-1-(Imidazol-4-yl)glycerol 3-phosphate => 3-(Imidazol-4-yl)-2-oxopropyl phosphate. D-erythro-1-(Imidazol-4-yl)glycerol 3-phosphate <=> 3-(Imidazol-4-yl)-2-oxopropyl phosphate + H2O (R03457, EC 4.2.1.19). Catalysed by imidazoleglycerol-phosphate dehydratase: Mkms_3120.
7. 3-(Imidazol-4-yl)-2-oxopropyl phosphate <=> L-Histidinol phosphate. L-Histidinol phosphate + 2-Oxoglutarate <=> 3-(Imidazol-4-yl)-2-oxopropyl phosphate + L-Glutamate (R03243, EC 2.6.1.9). Catalysed by histidinol-phosphate aminotransferase: Mkms_2979, Mkms_3121, Mkms_3407, Mkms_5070.
8. L-Histidinol phosphate => L-Histidinol. L-Histidinol phosphate + H2O <=> L-Histidinol + Orthophosphate (R03013, EC 3.1.3.15). Catalysed by histidinol-phosphatase: Mkms_1629.
9. L-Histidinol => L-Histidinal. L-Histidinol + NAD+ <=> L-Histidinal + NADH + H+ (R03012, EC 1.1.1.23). Catalysed by histidinol dehydrogenase: Mkms_3122.
10. L-Histidinal => L-Histidine. L-Histidinal + H2O + NAD+ <=> L-Histidine + NADH + H+ (R01163, EC 1.1.1.23). Catalysed by histidinol dehydrogenase: Mkms_3122.

Reaction sequence 2
1. L-Glutamate + L-Cysteine => gamma-L-Glutamyl-L-cysteine. ATP + L-Glutamate + L-Cysteine <=> ADP + Orthophosphate + gamma-L-Glutamyl-L-cysteine (R00894, EC 6.3.2.2). Catalysed by glutamate---cysteine ligase: Mkms_4971.
2. New starting compound: L-Histidine => Hercynine. L-Histidine + 3 S-Adenosyl-L-methionine + H+ <=> Hercynine + 3 S-Adenosyl-L-homocysteine (R01169, EC 2.1.1.44). Catalysed by L-histidine Nalpha-methyltransferase: Mkms_4968.
3. gamma-L-Glutamyl-L-cysteine + Hercynine => gamma-L-Glutamyl-S-(hercyn-2-yl)-L-cysteine S-oxide. Hercynine + gamma-L-Glutamyl-L-cysteine + Oxygen <=> gamma-L-Glutamyl-S-(hercyn-2-yl)-L-cysteine S-oxide + H2O (R11013, EC 1.14.99.50). Catalysed by gamma-glutamyl hercynylcysteine S-oxide synthase: Mkms_4970.
4. gamma-L-Glutamyl-S-(hercyn-2-yl)-L-cysteine S-oxide => S-(Hercyn-2-yl)-L-cysteine S-oxide. gamma-L-Glutamyl-S-(hercyn-2-yl)-L-cysteine S-oxide + H2O <=> S-(Hercyn-2-yl)-L-cysteine S-oxide + L-Glutamate (R11021, EC 3.5.1.118). Catalysed by gamma-glutamyl hercynylcysteine S-oxide hydrolase: Mkms_4969.
5. S-(Hercyn-2-yl)-L-cysteine S-oxide => Ergothioneine. S-(Hercyn-2-yl)-L-cysteine S-oxide + Reduced acceptor <=> Ergothioneine + Pyruvate + Ammonia + Acceptor (R11023, EC 4.4.1.36). Catalysed by hercynylcysteine S-oxide lyase: Mkms_4967.

Further reactions
* Imidazole-4-acetaldehyde => Imidazole-4-acetate. Imidazole-4-acetaldehyde + NAD+ + H2O <=> Imidazole-4-acetate + NADH + H+ (R04065, EC 1.2.1.3). Catalysed by aldehyde dehydrogenase (NAD+): Mkms_0099, Mkms_0227, Mkms_0317, Mkms_1828, Mkms_2054, Mkms_2587, Mkms_3749, Mkms_4482, Mkms_4666.
* N-Methylhistamine => Methylimidazole acetaldehyde. N-Methylhistamine + H2O + Oxygen <=> Methylimidazole acetaldehyde + Ammonia + Hydrogen peroxide (R04674, EC 1.4.3.4). Catalysed by monoamine oxidase: Mkms_1580.

Name of this pathway: Histidine metabolism - Mycobacterium sp. KMS
KEGG pathway mkm00340
Class: Metabolism > Amino acid metabolism

Modules complete in this genome
* Histidine biosynthesis, PRPP => histidine (M00026)
* Ergothioneine biosynthesis, bacteria, histidine => ergothioneine (M01062)
